# Cardiolipin Biosynthesis CL(i-12:0/i-22:0/a-13:0/i-13:0) (SMP0054319, PW055227)

Organism: Homo sapiens
Category: Disease

## Steps
1. NADH + Dihydroxyacetone phosphate + Hydrogen Ion => NAD + Glycerol 3-phosphate; catalysed by Glycerol-3-phosphate dehydrogenase [NAD(+)], cytoplasmic (GPD1)
2. Isododecanoyl-CoA + Glycerol 3-phosphate => Coenzyme A + LPA(i-12:0/0:0); catalysed by Glycerol-3-phosphate acyltransferase 1, mitochondrial (GPAM)
3. LPA(i-12:0/0:0) + Isodocosanoyl-CoA => Coenzyme A + PA(i-12:0/i-22:0); catalysed by 1-acyl-sn-glycerol-3-phosphate acyltransferase epsilon (AGPAT5)
4. PA(i-12:0/i-22:0) + Cytidine triphosphate => CDP-DG(i-12:0/i-22:0) + Pyrophosphate; catalysed by Phosphatidate cytidylyltransferase 2 (CDS2); EC 2.7.7.41
5. CDP-DG(i-12:0/i-22:0) + Glycerol 3-phosphate => Cytidine monophosphate + PGP(i-12:0/i-22:0); catalysed by CDP-diacylglycerol--glycerol-3-phosphate 3-phosphatidyltransferase, mitochondrial (PGS1); EC 2.7.8.5
6. Water + PGP(i-12:0/i-22:0) => PG(i-12:0/i-22:0) + Phosphate; catalysed by Phosphatidylglycerophosphatase and protein-tyrosine phosphatase 1 (PTPMT1)
7. PG(i-12:0/i-22:0) + CDP-DG(a-13:0/i-13:0) => Cytidine monophosphate + CL(i-12:0/i-22:0/a-13:0/i-13:0); catalysed by Cardiolipin synthase (CRLS1)

## Linked pathways
Glycolysis via Dihydroxyacetone phosphate

## Proteins
Phosphatidate cytidylyltransferase 2 (CDS2, O95674); Cardiolipin synthase (CRLS1, Q9UJA2); CDP-diacylglycerol--glycerol-3-phosphate 3-phosphatidyltransferase, mitochondrial (PGS1, Q32NB8); Glycerol-3-phosphate acyltransferase 1, mitochondrial (GPAM, Q9HCL2); Glycerol-3-phosphate dehydrogenase [NAD(+)], cytoplasmic (GPD1, P21695); Phosphatidylglycerophosphatase and protein-tyrosine phosphatase 1 (PTPMT1, Q8WUK0); 1-acyl-sn-glycerol-3-phosphate acyltransferase epsilon (AGPAT5, Q9NUQ2)

## Metabolites
CDP-DG(a-13:0/i-13:0); CDP-DG(i-12:0/i-22:0); CL(i-12:0/i-22:0/a-13:0/i-13:0); Coenzyme A; Cytidine monophosphate; Cytidine triphosphate; Dihydroxyacetone phosphate; Glycerol 3-phosphate; Hydrogen Ion; Isodocosanoyl-CoA; Isododecanoyl-CoA; LPA(i-12:0/0:0); NAD; NADH; PA(i-12:0/i-22:0); PG(i-12:0/i-22:0); PGP(i-12:0/i-22:0); Phosphate; Pyrophosphate; Water

## Description
Cardiolipin (CL) is an important component of the inner mitochondrial membrane where it constitutes about 20% of the total lipid composition. It is essential for the optimal function of numerous enzymes that are involved in mitochondrial energy metabolism. (Wikipedia) Cardiolipin biosynthesis occurs mainly in the mitochondria, but there also exists an alternative synthesis route for CDP-diacylglycerol that takes place in the endoplasmic reticulum. This second route may supplement this pathway. All membrane-localized enzymes are coloured dark green in the image. First, dihydroxyacetone phosphate (or glycerone phosphate) from glycolysis is used by the cytosolic enzyme glycerol-3-phosphate dehydrogenase [NAD(+)] to synthesize sn-glycerol 3-phosphate. Second, the mitochondrial outer membrane enzyme glycerol-3-phosphate acyltransferase esterifies an acyl-group to the sn-1 position of sn-glycerol 3-phosphate to form 1-acyl-sn-glycerol 3-phosphate (lysophosphatidic acid or LPA). Third, the enzyme 1-acyl-sn-glycerol-3-phosphate acyltransferase converts LPA into phosphatidic acid (PA or 1,2-diacyl-sn-glycerol 3-phosphate) by esterifying an acyl-group to the sn-2 position of the glycerol backbone. PA is then transferred to the inner mitochondrial membrane to continue cardiolipin synthesis. Fourth, magnesium-dependent phosphatidate cytidylyltransferase catalyzes the conversion of PA into CDP-diacylglycerol. Fifth, CDP-diacylglycerol--glycerol-3-phosphate 3-phosphatidyltransferase synthesizes phosphatidylglycerophosphate (PGP). Sixth, phosphatidylglycerophosphatase and protein-tyrosine phosphatase dephosphorylates PGP to form phosphatidylglycerol (PG). Last, cardiolipin synthase catalyzes the synthesis of cardiolipin by transferring a phosphatidyl group from a second CDP-diacylglycerol to PG. It requires a divalent metal cation cofactor. Newly synthesized cardiolipins undergo remodeling, a process carried out by the enzyme tafazzin. A mutated tafazzin gene disrupts this post-synthetic remodeling and causes Barth syndrome (BTHS), an X-linked human disease (PMID: 16973164). BTHS patients seem to lack acyl specificity and consequently, many potential cardiolipin species can exist (PMID: 16226238).

## References
PMID 16678169, PMID 21173190, PMID 22409430, PMID 18238778, PMID 16460752, PMID 24549054, PMID 7772607, PMID 14702039, PMID 17974005